Histidine metabolism in Bifidobacterium longum subsp longum KACC 91563
Subsystem of AGORA2 Bifidobacterium longum subsp longum KACC 91563, a genome-scale metabolic model of Bifidobacterium longum subsp longum KACC 91563, version 2.01. It holds 16 reactions and 20 genes.

1. ATP phosphoribosyltransferase (ATPPRT), EC 2.4.2.17
   ATP + 5-Phospho-alpha-D-ribose 1-diphosphate => Diphosphate + 1-(5-Phosphoribosyl)-ATP  (cytosol)
   Genes: 1035817.4.951_1.peg

2. phosphoribosyl-ATP pyrophosphatase (PRATPP), EC 3.6.1.31
   Water + 1-(5-Phosphoribosyl)-ATP => proton + Diphosphate + 1-(5-Phosphoribosyl)-AMP  (cytosol)
   Genes: 1035817.4.952_4.peg

3. phosphoribosyl-AMP cyclohydrolase (PRAMPC), EC 3.5.4.19
   Water + 1-(5-Phosphoribosyl)-AMP => 1-(5-Phosphoribosyl)-5-[(5-phosphoribosylamino)methylideneamino]imidazole-4-carboxamide  (cytosol)
   Genes: 1035817.4.867_5.peg

4. 1-(5-phosphoribosyl)-5-[(5-phosphoribosylamino)methylideneamino)imidazole-4-carboxamide isomerase (PRMICI), EC 5.3.1.16
   1-(5-Phosphoribosyl)-5-[(5-phosphoribosylamino)methylideneamino]imidazole-4-carboxamide <=> 5-[(5-phospho-1-deoxyribulos-1-ylamino)methylideneamino]-1-(5-phosphoribosyl)imidazole-4-carboxamide  (cytosol)
   Genes: 1035817.4.634_6.peg

5. Imidazole-glycerol-3-phosphate synthase (IG3PS), EC 2.4.2.-
   L-glutamine + 5-[(5-phospho-1-deoxyribulos-1-ylamino)methylideneamino]-1-(5-phosphoribosyl)imidazole-4-carboxamide => 5-Amino-1-(5-Phospho-D-ribosyl)imidazole-4-carboxamide + D-erythro-1-(Imidazol-4-yl)glycerol 3-phosphate + L-glutamate + proton  (cytosol)
   Genes: 1035817.4.633_7.peg

6. imidazoleglycerol-phosphate dehydratase (IGPDH), EC 4.2.1.19
   D-erythro-1-(Imidazol-4-yl)glycerol 3-phosphate => Water + 3-(Imidazol-4-yl)-2-oxopropyl phosphate  (cytosol)
   Genes: 1035817.4.631_8.peg

7. Histidinol-phosphate aminotransferase (EC 2.6.1.9) (HSTPTr)
   2-Oxoglutarate + L-Histidinol phosphate <=> L-glutamate + 3-(Imidazol-4-yl)-2-oxopropyl phosphate  (cytosol)
   Genes: 1035817.4.630_9.peg

8. histidinol dehydrogenase (HISTD), EC 1.1.1.23
   Water + L-Histidinol + 2 Nicotinamide adenine dinucleotide => 3 proton + L-histidine + 2 Nicotinamide adenine dinucleotide - reduced  (cytosol)
   Genes: 1035817.4.629_15.peg

9. Histidase (HISD), EC 4.3.1.3
   L-histidine => Ammonium + Urocanate  (cytosol)
   Genes: WP_007054174.1 or BLNIAS_RS00360

10. Histidine Decarboxylase (HISDC), EC 4.1.1.22, 4.1.1.28
   proton + L-histidine => Carbon dioxide + Histamine  (cytosol)
   Genes: WP_007054552.1 or BLNIAS_RS09305

11. L-histidinol:NAD+ oxidoreductase (HISTDOX)
   L-Histidinol + Nicotinamide adenine dinucleotide <=> proton + L-Histidinal + Nicotinamide adenine dinucleotide - reduced  (cytosol)
   Genes: (BLNIAS_RS03190 or WP_008783672.1) or (BLNIAS_RS03190 or WP_008783672.1)

12. L-histidinal:NAD+ oxidoreductase (HISTLOX)
   Water + L-Histidinal + Nicotinamide adenine dinucleotide => 2 proton + L-histidine + Nicotinamide adenine dinucleotide - reduced  (cytosol)
   Genes: (WP_008783672.1 or BLNIAS_RS03190) or (BLNIAS_RS03190 or WP_008783672.1)

13. Imidazole Acetaldeyde Dehydrogenase (IMACTD), EC 1.2.1.3
   Water + imidazole-4-acetaldehyde + Nicotinamide adenine dinucleotide => 2 proton + imidazol-4-ylacetate + Nicotinamide adenine dinucleotide - reduced  (cytosol)
   Genes: WP_007051231.1 or BLNIAS_RS06865

14. Imidazolonepropionase (IZPN), EC 3.5.2.7
   4-Imidazolone-5-propanoate + Water => N-Formimidoyl-L-glutamate + proton  (cytosol)
   Genes: WP_014485584.1

15. formimidoylglutamase (FGLU), EC 3.5.3.8
   N-Formimidoyl-L-glutamate + Water + proton => Formamide + L-glutamate  (cytosol)
   Genes: BLNIAS_RS04635

16. N-Formyl-L-aspartate amidohydrolase (NFASPAH)
   Water + N-Formyl-L-aspartate <=> L-aspartate + Formate  (cytosol)
   Genes: BLNIAS_RS05625 or WP_041473785.1

Genes: 1035817.4.951_1.peg, BLNIAS_RS04635, WP_007054174.1, BLNIAS_RS00360, WP_007054552.1, BLNIAS_RS09305, 1035817.4.629_15.peg, BLNIAS_RS03190, WP_008783672.1, 1035817.4.630_9.peg, 1035817.4.633_7.peg, 1035817.4.631_8.peg, WP_007051231.1, BLNIAS_RS06865, WP_014485584.1, BLNIAS_RS05625, WP_041473785.1, 1035817.4.867_5.peg, 1035817.4.952_4.peg, 1035817.4.634_6.peg